# Cardiolipin Biosynthesis CL(8:0/10:0/19:0/21:0) (SMP0304373)

Organism: Mus musculus
Category: Metabolite Pathway / Metabolic

## Description
Cardiolipin (CL) is an important component of the inner mitochondrial membrane where it constitutes about 20% of the total lipid composition. It is essential for the optimal function of numerous enzymes that are involved in mitochondrial energy metabolism (Wikipedia). Cardiolipin biosynthesis occurs mainly in the mitochondria, but there also exists an alternative synthesis route for CDP-diacylglycerol that takes place in the endoplasmic reticulum. This second route may supplement this pathway. All membrane-localized enzymes are coloured dark green in the image. First, dihydroxyacetone phosphate (or glycerone phosphate) from glycolysis is used by the cytosolic enzyme glycerol-3-phosphate dehydrogenase [NAD(+)] to synthesize sn-glycerol 3-phosphate. Second, the mitochondrial outer membrane enzyme glycerol-3-phosphate acyltransferase esterifies an acyl-group to the sn-1 position of sn-glycerol 3-phosphate to form 1-acyl-sn-glycerol 3-phosphate (lysophosphatidic acid or LPA). Third, the enzyme 1-acyl-sn-glycerol-3-phosphate acyltransferase converts LPA into phosphatidic acid (PA or 1,2-diacyl-sn-glycerol 3-phosphate) by esterifying an acyl-group to the sn-2 position of the glycerol backbone. PA is then transferred to the inner mitochondrial membrane to continue cardiolipin synthesis. Fourth, magnesium-dependent phosphatidate cytidylyltransferase catalyzes the conversion of PA into CDP-diacylglycerol. Fifth, CDP-diacylglycerol--glycerol-3-phosphate 3-phosphatidyltransferase synthesizes phosphatidylglycerophosphate (PGP). Sixth, phosphatidylglycerophosphatase and protein-tyrosine phosphatase dephosphorylates PGP to form phosphatidylglycerol (PG). Last, cardiolipin synthase catalyzes the synthesis of cardiolipin by transferring a phosphatidyl group from a second CDP-diacylglycerol to PG. It requires a divalent metal cation cofactor.

## References
PMID 3027100, PMID 3755721, PMID 3015943, PMID 1721057, PMID 16682971, PMID 16141072